Cardiolipin Biosynthesis CL(a-13:0/18:2(9Z,11Z)/a-21:0/i-20:0) (SMP0043407, PW044311)

Organism: Homo sapiens
Category: Disease

Summary
Cardiolipin (CL) is an important component of the inner mitochondrial membrane where it constitutes about 20% of the total lipid composition. It is essential for the optimal function of numerous enzymes that are involved in mitochondrial energy metabolism. (Wikipedia) Cardiolipin biosynthesis occurs mainly in the mitochondria, but there also exists an alternative synthesis route for CDP-diacylglycerol that takes place in the endoplasmic reticulum. This second route may supplement this pathway. All membrane-localized enzymes are coloured dark green in the image. First, dihydroxyacetone phosphate (or glycerone phosphate) from glycolysis is used by the cytosolic enzyme glycerol-3-phosphate dehydrogenase [NAD(+)] to synthesize sn-glycerol 3-phosphate. Second, the mitochondrial outer membrane enzyme glycerol-3-phosphate acyltransferase esterifies an acyl-group to the sn-1 position of sn-glycerol 3-phosphate to form 1-acyl-sn-glycerol 3-phosphate (lysophosphatidic acid or LPA). Third, the enzyme 1-acyl-sn-glycerol-3-phosphate acyltransferase converts LPA into phosphatidic acid (PA or 1,2-diacyl-sn-glycerol 3-phosphate) by esterifying an acyl-group to the sn-2 position of the glycerol backbone. PA is then transferred to the inner mitochondrial membrane to continue cardiolipin synthesis. Fourth, magnesium-dependent phosphatidate cytidylyltransferase catalyzes the conversion of PA into CDP-diacylglycerol. Fifth, CDP-diacylglycerol--glycerol-3-phosphate 3-phosphatidyltransferase synthesizes phosphatidylglycerophosphate (PGP). Sixth, phosphatidylglycerophosphatase and protein-tyrosine phosphatase dephosphorylates PGP to form phosphatidylglycerol (PG). Last, cardiolipin synthase catalyzes the synthesis of cardiolipin by transferring a phosphatidyl group from a second CDP-diacylglycerol to PG. It requires a divalent metal cation cofactor. Newly synthesized cardiolipins undergo remodeling, a process carried out by the enzyme tafazzin. A mutated tafazzin gene disrupts this post-synthetic remodeling and causes Barth syndrome (BTHS), an X-linked human disease (PMID: 16973164). BTHS patients seem to lack acyl specificity and consequently, many potential cardiolipin species can exist (PMID: 16226238).

Reactions and transport
1. NADH + Dihydroxyacetone phosphate + Hydrogen Ion => NAD + Glycerol 3-phosphate; catalysed by Glycerol-3-phosphate dehydrogenase [NAD(+)], cytoplasmic (GPD1)
2. Anteisotridecanoyl-CoA + Glycerol 3-phosphate => Coenzyme A + LPA(a-13:0/0:0); catalysed by Glycerol-3-phosphate acyltransferase 1, mitochondrial (GPAM)
3. LPA(a-13:0/0:0) + (9Z,11Z)-Octadecadienoyl-CoA => Coenzyme A + PA(a-13:0/18:2(9Z,11Z)); catalysed by 1-acyl-sn-glycerol-3-phosphate acyltransferase epsilon (AGPAT5)
4. Cytidine triphosphate + PA(a-13:0/18:2(9Z,11Z)) => CDP-DG(a-13:0/18:2(9Z,11Z)) + Pyrophosphate; catalysed by Phosphatidate cytidylyltransferase 2 (CDS2); EC 2.7.7.41
5. CDP-DG(a-13:0/18:2(9Z,11Z)) + Glycerol 3-phosphate => Cytidine monophosphate + PGP(a-13:0/18:2(9Z,11Z)); catalysed by CDP-diacylglycerol--glycerol-3-phosphate 3-phosphatidyltransferase, mitochondrial (PGS1); EC 2.7.8.5
6. Water + PGP(a-13:0/18:2(9Z,11Z)) => PG(a-13:0/18:2(9Z,11Z)) + Phosphate; catalysed by Phosphatidylglycerophosphatase and protein-tyrosine phosphatase 1 (PTPMT1)
7. CDP-DG(a-21:0/i-20:0) + PG(a-13:0/18:2(9Z,11Z)) => Cytidine monophosphate + CL(a-13:0/18:2(9Z,11Z)/a-21:0/i-20:0); catalysed by Cardiolipin synthase (CRLS1)

Linked pathways
Glycolysis via Dihydroxyacetone phosphate

Proteins
Phosphatidate cytidylyltransferase 2 (CDS2, O95674); Cardiolipin synthase (CRLS1, Q9UJA2); CDP-diacylglycerol--glycerol-3-phosphate 3-phosphatidyltransferase, mitochondrial (PGS1, Q32NB8); Glycerol-3-phosphate acyltransferase 1, mitochondrial (GPAM, Q9HCL2); Glycerol-3-phosphate dehydrogenase [NAD(+)], cytoplasmic (GPD1, P21695); Phosphatidylglycerophosphatase and protein-tyrosine phosphatase 1 (PTPMT1, Q8WUK0); 1-acyl-sn-glycerol-3-phosphate acyltransferase epsilon (AGPAT5, Q9NUQ2)

Metabolites
(9Z,11Z)-Octadecadienoyl-CoA; Anteisotridecanoyl-CoA; CDP-DG(a-13:0/18:2(9Z,11Z)); CDP-DG(a-21:0/i-20:0); CL(a-13:0/18:2(9Z,11Z)/a-21:0/i-20:0); Coenzyme A; Cytidine monophosphate; Cytidine triphosphate; Dihydroxyacetone phosphate; Glycerol 3-phosphate; Hydrogen Ion; LPA(a-13:0/0:0); NAD; NADH; PA(a-13:0/18:2(9Z,11Z)); PG(a-13:0/18:2(9Z,11Z)); PGP(a-13:0/18:2(9Z,11Z)); Phosphate; Pyrophosphate; Water

References
PMID 16678169, PMID 21173190, PMID 22409430, PMID 18238778, PMID 16460752, PMID 24549054, PMID 7772607, PMID 14702039, PMID 17974005